1261068.4 (emmamglass/bacterialvaginosis_interactions): Glycerophospholipid metabolism
Organism: Gardnerella vaginalis JCP8151B
7 reactions and 5 genes.
The model file names no subsystems; reactions are grouped by the subsystem or pathway that their identifiers have in BiGG, VMH, KEGG or MetaCyc, so a group may be only a fragment of its pathway.
Identifiers like gvg:HMPREF0421_20811 are KEGG genes, often of other species, which seem to stand in for this genome's matching genes.

1. CTP:phosphatidate cytidyltransferase (rxn06043_c), EC 2.7.7.41
   CTP + 1,2-diacyl-sn-glycerol 3-phosphate <=> PPi + CDP-diacylglycerol  (cytosol)
   Genes: gvg:HMPREF0421_20811

2. CDPdiacylglycerol:sn-glycerol-3-phosphate 3-phosphatidyltransferase (rxn06045_c), EC 2.7.8.5
   Glycerol-3-phosphate + CDP-diacylglycerol <=> Phosphatidylglycerophosphate + CMP + H+  (cytosol)
   Genes: gvg:HMPREF0421_20870 or gvh:HMPREF9231_0710

3. Cdp-Diacylglycerol:Phosphatidylglycerol 3-Phosphatidyltransferase (rxn06081_c), EC 2.7.8.-
   Phosphatidylglycerol + CDP-diacylglycerol <=> Cardiolipin + CMP + H+  (cytosol)
   Genes: gvg:HMPREF0421_20814

4. 1.1.1.8-RXN (rxn37873_c), EC 1.1.1.94
   NAD + Glycerol-3-phosphate <=> NADH + H+ + Glycerone-phosphate  (cytosol)
   Genes: gvh:HMPREF9231_1244

5. Glycerol-3-Phosphate Dehydrogenase (Nad(P)+)-(Nadp) (rxn31786_c), EC 1.1.1.94
   NADP + Glycerol-3-phosphate <=> NADPH + H+ + Glycerone-phosphate  (cytosol)
   Genes: gvh:HMPREF9231_1244

6. CTP:sn-glycerol-3-phosphate cytidylyltransferase (rxn00621_c), EC 2.7.7.39
   CTP + Glycerol-3-phosphate <=> CDPglycerol + PPi  (cytosol)

7. 2,3-bis-(O-phytany)l-sn-glycerol 1-phosphate:NADP+ oxidoreductase (rxn40158_c)
   8 NADPH + 8 H+ + 2,3-Bis-O-(geranylgeranyl)glycerol 1-phosphate => 8 NADP + (2S)-2,3-bis{[(3R,7R,11R)-3,7,11,15-tetramethylhexadecyl]oxy}propyl phosphate  (cytosol)